Pathway: Vitamin B6 metabolism - Bifidobacterium animalis subsp. lactis DSM 10140
KEGG pathway blt00750
Organism: Bifidobacterium animalis subsp. lactis DSM 10140 (Prokaryotes > Bacteria > Actinomycetota > Bifidobacterium)
Derived from the reference map by orthology, which does not show that the pathway is active here.
Class: Metabolism > Metabolism of cofactors and vitamins

Reactions:
2-Oxo-3-hydroxy-4-phosphobutanoate <=> O-Phospho-4-hydroxy-L-threonine. O-Phospho-4-hydroxy-L-threonine + 2-Oxoglutarate <=> 2-Oxo-3-hydroxy-4-phosphobutanoate + L-Glutamate (R05085, EC 2.6.1.52). Catalysed by phosphoserine aminotransferase: Balat_0451.
D-Ribose 5-phosphate + D-Glyceraldehyde 3-phosphate + L-Glutamine => Pyridoxal phosphate. D-Ribose 5-phosphate + D-Glyceraldehyde 3-phosphate + L-Glutamine <=> Pyridoxal phosphate + L-Glutamate + 3 H2O + Orthophosphate (R10089, EC 4.3.3.6). Catalysed by pyridoxal 5'-phosphate synthase pdxS subunit: Balat_1397; pyridoxal 5'-phosphate synthase pdxT subunit: Balat_1398.
O-Phospho-4-hydroxy-L-threonine => 4-Hydroxy-L-threonine. O-Phospho-4-hydroxy-L-threonine + H2O <=> 4-Hydroxy-L-threonine + Orthophosphate (R05086, EC 4.2.3.1). Catalysed by threonine synthase: Balat_0738.
Pyridoxal => Pyridoxal phosphate. ATP + Pyridoxal <=> ADP + Pyridoxal phosphate (R00174, EC 2.7.1.35). Catalysed by pyridoxine kinase: Balat_1064.
Pyridoxine => Pyridoxine phosphate. ATP + Pyridoxine <=> ADP + Pyridoxine phosphate (R01909, EC 2.7.1.35). Catalysed by pyridoxine kinase: Balat_1064.
Pyridoxamine => Pyridoxamine phosphate. ATP + Pyridoxamine <=> ADP + Pyridoxamine phosphate (R02493, EC 2.7.1.35). Catalysed by pyridoxine kinase: Balat_1064.

Compounds on the reference map, across all species:
Pyridoxal phosphate; L-Glutamine; D-Ribose 5-phosphate; D-Glyceraldehyde 3-phosphate; Succinate semialdehyde; Pyridoxal; Glycolaldehyde; D-Erythrose 4-phosphate; Pyridoxine; Pyridoxamine; Pyridoxine phosphate; Pyridoxamine phosphate; 4-Pyridoxate; 4-Pyridoxolactone; 2-(Acetamidomethylene)succinate; 3-Hydroxy-2-methylpyridine-5-carboxylate; 4-Phospho-D-erythronate; 2-(Hydroxymethyl)-4-oxobutanoate; 3-Hydroxy-2-methylpyridine-4,5-dicarboxylate; 2-(Hydroxymethyl)-3-(acetamidomethylene)succinate; 3-Hydroxy-4-hydroxymethyl-2-methylpyridine-5-carboxylate; 2-Methyl-3-hydroxy-5-formylpyridine-4-carboxylate; Isopyridoxal; 5-Pyridoxolactone; 2-Oxo-3-hydroxy-4-phosphobutanoate; O-Phospho-4-hydroxy-L-threonine; 4-Hydroxy-L-threonine; 2-Amino-3-oxo-4-phosphonooxybutyrate; 3-Amino-2-oxopropyl phosphate

Modules complete in this genome:
Pyridoxal phosphate biosynthesis, R5P + glyceraldehyde-3P + glutamine => pyridoxal-P (M00916)

Related pathways:
Glycolysis / Gluconeogenesis; Pentose phosphate pathway; Glyoxylate and dicarboxylate metabolism; Butanoate metabolism; Thiamine metabolism
